One subsystem of yeast801 (daiki-ida/FastKnock), a genome-scale metabolic model of Saccharomyces cerevisiae S288C: 331 reactions and 28 genes (part 1 of 3).

1. aldehyde dehydrogenase (2-methylbutanol, NADP), EC 1.1.1.-, 1.1.1.2
   2-methylbutanal + H+ + NADPH => 2-methylbutanol + NADP(+)  (cytoplasm)
   Genes: ADH7 [YCR105W] or YPR1 [YDR368W] or ADH6 [YMR318C]
   Evidence: PMID 12210903, 12423374

2. aldehyde dehydrogenase (acetaldehyde, NADP), EC 1.2.1.4
   acetaldehyde + H2O + NADP(+) => acetate + 2 H+ + NADPH  (cytoplasm)
   Genes: ALD6 [YPL061W]
   Evidence: PMID 15256563

3. aldehyde dehydrogenase (indole-3-acetaldehyde, NADP), EC 1.2.1.4
   H2O + indol-3-ylacetaldehyde + NADP(+) => 2 H+ + indole-3-acetate + NADPH  (cytoplasm)
   Genes: ALD6 [YPL061W]

4. glycerol dehydrogenase (NADP-dependent), EC 1.1.1.156
   glycerol + NADP(+) => glycerone + H+ + NADPH  (cytoplasm)
   Genes: GCY1 [YOR120W]
   Evidence: PMID 11113971

5. dihydroxyacetone kinase, EC 2.7.1.28, 2.7.1.29
   ATP + glycerone => ADP + dihydroxyacetone phosphate + H+  (cytoplasm)
   Genes: DAK2 [YFL053W] or DAK1 [YML070W]

6. aldehyde dehydrogenase (2-phenylethanol, NADP), EC 1.1.1.2
   H+ + NADPH + phenylacetaldehyde => 2-phenylethanol + NADP(+)  (cytoplasm)
   Genes: ADH7 [YCR105W] or ADH6 [YMR318C]
   Evidence: PMID 11742541, 12423374

7. aldehyde dehydrogenase (acetylaldehyde, NAD), EC 1.2.1.5
   acetaldehyde + H2O + NAD => acetate + 2 H+ + NADH  (mitochondrion)
   Genes: ALD4 [YOR374W]
   Evidence: PMID 15256563

8. aldehyde dehydrogenase (acetylaldehyde, NADP), EC 1.2.1.5
   acetaldehyde + H2O + NADP(+) => acetate + 2 H+ + NADPH  (mitochondrion)
   Genes: ALD5 [YER073W] or ALD4 [YOR374W]
   Evidence: PMID 15256563

9. aldehyde dehydrogenase (indole-3-acetaldehyde, NAD), EC 1.2.1.5
   H2O + indol-3-ylacetaldehyde + NAD => 2 H+ + indole-3-acetate + NADH  (mitochondrion)
   Genes: ALD4 [YOR374W]

10. aldehyde dehydrogenase (indole-3-acetaldehyde, NADP), EC 1.2.1.5
   H2O + indol-3-ylacetaldehyde + NADP(+) => 2 H+ + indole-3-acetate + NADPH  (mitochondrion)
   Genes: ALD5 [YER073W] or ALD4 [YOR374W]
   Evidence: PMID 9675847

11. aldehyde dehydrogenase (isoamyl alcohol, NADP), EC 1.1.1.2
   3-methylbutanal + H+ + NADPH => isoamylol + NADP(+)  (cytoplasm)
   Genes: ADH7 [YCR105W] or ADH6 [YMR318C]
   Evidence: PMID 11742541, 12423374

12. aldehyde dehydrogenase (isobutyl alcohol, NADP), EC 1.1.1.2
   H+ + isobutyraldehyde + NADPH => isobutanol + NADP(+)  (cytoplasm)
   Genes: ADH7 [YCR105W] or ADH6 [YMR318C]
   Evidence: PMID 11742541, 12423374

13. Aminobutyraldehyde dehydrogenase, EC 1.2.1.5
   4-aminobutanal + H2O + NAD => gamma-aminobutyrate + 2 H+ + NADH  (mitochondrion)
   Genes: ALD4 [YOR374W]

14. glycerol-3-phosphate acyltransferase (16:0), ER membrane, EC 2.3.1.15, 2.3.1.42
   palmitoyl-CoA + glycerol 3-phosphate => CoA + 1-acyl-sn-glycerol 3-phosphate (16:0)  (endoplasmic reticulum membrane)
   Genes: SCT1 [YBL011W] or GPT2 [YKR067W]
   Evidence: PMID 22345606

15. 1-acyl-sn-glycerol-3-phosphate acyltransferase (1-16:0, 2-16:1), ER membrane, EC 2.3.1.23, 2.3.1.51
   palmitoleoyl-CoA(4-) + 1-acyl-sn-glycerol 3-phosphate (16:0) => CoA + phosphatidate (1-16:0, 2-16:1)  (endoplasmic reticulum membrane)
   Genes: ALE1 [YOR175C]
   Evidence: PMID 22345606

16. PA phosphatase (1-16:0, 2-16:1), ER membrane, EC 3.1.3.4
   H2O + phosphatidate (1-16:0, 2-16:1) => phosphate + diglyceride (1-16:0, 2-16:1)  (endoplasmic reticulum membrane)
   Genes: PAH1 [YMR165C]
   Evidence: PMID 22345606

17. diacylglycerol acyltransferase (1-16:0, 2-16:1, 3-16:0), ER membrane, EC 2.3.1.20, 2.3.1.22, 2.3.1.26
   palmitoyl-CoA + diglyceride (1-16:0, 2-16:1) => CoA + triglyceride (1-16:0, 2-16:1, 3-16:0)  (endoplasmic reticulum membrane)
   Genes: ARE1 [YCR048W] or ARE2 [YNR019W] or DGA1 [YOR245C]
   Evidence: PMID 22345606

18. diacylglycerol acyltransferase (1-16:0, 2-16:1, 3-16:1), ER membrane, EC 2.3.1.20, 2.3.1.22, 2.3.1.26
   palmitoleoyl-CoA(4-) + diglyceride (1-16:0, 2-16:1) => CoA + triglyceride (1-16:0, 2-16:1, 3-16:1)  (endoplasmic reticulum membrane)
   Genes: ARE1 [YCR048W] or ARE2 [YNR019W] or DGA1 [YOR245C]
   Evidence: PMID 22345606

19. PE (1-16:0, 2-16:1) diacylglycerol (1-16:0, 2-16:1) acyltransferase, ER membrane, EC 2.3.1.158
   diglyceride (1-16:0, 2-16:1) + phosphatidylethanolamine (1-16:0, 2-16:1) <=> triglyceride (1-16:0, 2-16:1, 3-16:1) + 1-acylglycerophosphoethanolamine (16:0)  (endoplasmic reticulum membrane)
   Genes: LRO1 [YNR008W]
   Evidence: PMID 22345606

20. PE (1-16:1, 2-16:1) diacylglycerol (1-16:0, 2-16:1) acyltransferase, ER membrane, EC 2.3.1.158
   diglyceride (1-16:0, 2-16:1) + phosphatidylethanolamine (1-16:1, 2-16:1) <=> triglyceride (1-16:0, 2-16:1, 3-16:1) + 1-acylglycerophosphoethanolamine (16:1)  (endoplasmic reticulum membrane)
   Genes: LRO1 [YNR008W]
   Evidence: PMID 22345606

21. PE (1-18:0, 2-16:1) diacylglycerol (1-16:0, 2-16:1) acyltransferase, ER membrane, EC 2.3.1.158
   diglyceride (1-16:0, 2-16:1) + phosphatidylethanolamine (1-18:0, 2-16:1) <=> triglyceride (1-16:0, 2-16:1, 3-16:1) + 1-acylglycerophosphoethanolamine (18:0)  (endoplasmic reticulum membrane)
   Genes: LRO1 [YNR008W]
   Evidence: PMID 22345606

22. PE (1-18:1, 2-16:1) diacylglycerol (1-16:0, 2-16:1) acyltransferase, ER membrane, EC 2.3.1.158
   diglyceride (1-16:0, 2-16:1) + phosphatidylethanolamine (1-18:1, 2-16:1) <=> triglyceride (1-16:0, 2-16:1, 3-16:1) + 1-acylglycerophosphoethanolamine (18:1)  (endoplasmic reticulum membrane)
   Genes: LRO1 [YNR008W]
   Evidence: PMID 22345606

23. PC (1-16:0, 2-16:1) diacylglycerol (1-16:0, 2-16:1) acyltransferase, ER membrane, EC 2.3.1.158
   diglyceride (1-16:0, 2-16:1) + phosphatidylcholine (1-16:0, 2-16:1) <=> triglyceride (1-16:0, 2-16:1, 3-16:1) + 1-acylglycerophosphocholine (16:0)  (endoplasmic reticulum membrane)
   Genes: LRO1 [YNR008W]
   Evidence: PMID 22345606

24. PC (1-16:1, 2-16:1) diacylglycerol (1-16:0, 2-16:1) acyltransferase, ER membrane, EC 2.3.1.158
   diglyceride (1-16:0, 2-16:1) + phosphatidylcholine (1-16:1, 2-16:1) <=> triglyceride (1-16:0, 2-16:1, 3-16:1) + 1-acylglycerophosphocholine (16:1)  (endoplasmic reticulum membrane)
   Genes: LRO1 [YNR008W]
   Evidence: PMID 22345606

25. PC (1-18:0, 2-16:1) diacylglycerol (1-16:0, 2-16:1) acyltransferase, ER membrane, EC 2.3.1.158
   diglyceride (1-16:0, 2-16:1) + phosphatidylcholine (1-18:0, 2-16:1) <=> triglyceride (1-16:0, 2-16:1, 3-16:1) + 1-acylglycerophosphocholine (18:0)  (endoplasmic reticulum membrane)
   Genes: LRO1 [YNR008W]
   Evidence: PMID 22345606

26. PC (1-18:1, 2-16:1) diacylglycerol (1-16:0, 2-16:1) acyltransferase, ER membrane, EC 2.3.1.158
   diglyceride (1-16:0, 2-16:1) + phosphatidylcholine (1-18:1, 2-16:1) <=> triglyceride (1-16:0, 2-16:1, 3-16:1) + 1-acylglycerophosphocholine (18:1)  (endoplasmic reticulum membrane)
   Genes: LRO1 [YNR008W]
   Evidence: PMID 22345606

27. PC (1-18:1, 2-18:1) diacylglycerol (1-16:0, 2-16:1) acyltransferase, ER membrane, EC 2.3.1.158
   diglyceride (1-16:0, 2-16:1) + phosphatidylcholine (1-18:1, 2-18:1) <=> triglyceride (1-16:0, 2-16:1, 3-18:1) + 1-acylglycerophosphocholine (18:1)  (endoplasmic reticulum membrane)
   Genes: LRO1 [YNR008W]
   Evidence: PMID 22345606

28. PE (1-16:0, 2-18:1) diacylglycerol (1-16:0, 2-16:1) acyltransferase, ER membrane, EC 2.3.1.158
   diglyceride (1-16:0, 2-16:1) + phosphatidylethanolamine (1-16:0, 2-18:1) <=> triglyceride (1-16:0, 2-16:1, 3-18:1) + 1-acylglycerophosphoethanolamine (16:0)  (endoplasmic reticulum membrane)
   Genes: LRO1 [YNR008W]
   Evidence: PMID 22345606

29. PE (1-16:1, 2-18:1) diacylglycerol (1-16:0, 2-16:1) acyltransferase, ER membrane, EC 2.3.1.158
   diglyceride (1-16:0, 2-16:1) + phosphatidylethanolamine (1-16:1, 2-18:1) <=> triglyceride (1-16:0, 2-16:1, 3-18:1) + 1-acylglycerophosphoethanolamine (16:1)  (endoplasmic reticulum membrane)
   Genes: LRO1 [YNR008W]
   Evidence: PMID 22345606

30. PE (1-18:0, 2-18:1) diacylglycerol (1-16:0, 2-16:1) acyltransferase, ER membrane, EC 2.3.1.158
   diglyceride (1-16:0, 2-16:1) + phosphatidylethanolamine (1-18:0, 2-18:1) <=> triglyceride (1-16:0, 2-16:1, 3-18:1) + 1-acylglycerophosphoethanolamine (18:0)  (endoplasmic reticulum membrane)
   Genes: LRO1 [YNR008W]
   Evidence: PMID 22345606

31. PE (1-18:1, 2-18:1) diacylglycerol (1-16:0, 2-16:1) acyltransferase, ER membrane, EC 2.3.1.158
   diglyceride (1-16:0, 2-16:1) + phosphatidylethanolamine (1-18:1, 2-18:1) <=> triglyceride (1-16:0, 2-16:1, 3-18:1) + 1-acylglycerophosphoethanolamine (18:1)  (endoplasmic reticulum membrane)
   Genes: LRO1 [YNR008W]
   Evidence: PMID 22345606

32. PC (1-16:0, 2-18:1) diacylglycerol (1-16:0, 2-16:1) acyltransferase, ER membrane, EC 2.3.1.158
   diglyceride (1-16:0, 2-16:1) + phosphatidylcholine (1-16:0, 2-18:1) <=> triglyceride (1-16:0, 2-16:1, 3-18:1) + 1-acylglycerophosphocholine (16:0)  (endoplasmic reticulum membrane)
   Genes: LRO1 [YNR008W]
   Evidence: PMID 22345606

33. PC (1-16:1, 2-18:1) diacylglycerol (1-16:0, 2-16:1) acyltransferase, ER membrane, EC 2.3.1.158
   diglyceride (1-16:0, 2-16:1) + phosphatidylcholine (1-16:1, 2-18:1) <=> triglyceride (1-16:0, 2-16:1, 3-18:1) + 1-acylglycerophosphocholine (16:1)  (endoplasmic reticulum membrane)
   Genes: LRO1 [YNR008W]
   Evidence: PMID 22345606

34. PC (1-18:0, 2-18:1) diacylglycerol (1-16:0, 2-16:1) acyltransferase, ER membrane, EC 2.3.1.158
   diglyceride (1-16:0, 2-16:1) + phosphatidylcholine (1-18:0, 2-18:1) <=> triglyceride (1-16:0, 2-16:1, 3-18:1) + 1-acylglycerophosphocholine (18:0)  (endoplasmic reticulum membrane)
   Genes: LRO1 [YNR008W]
   Evidence: PMID 22345606

35. PC (1-18:0, 2-16:1) diacylglycerol (1-16:1, 2-16:1) acyltransferase, ER membrane, EC 2.3.1.158
   diglyceride (1-16:1, 2-16:1) + phosphatidylcholine (1-18:0, 2-16:1) <=> triglyceride (1-16:1, 2-16:1, 3-16:1) + 1-acylglycerophosphocholine (18:0)  (endoplasmic reticulum membrane)
   Genes: LRO1 [YNR008W]
   Evidence: PMID 22345606

36. PE (1-16:0, 2-16:1) diacylglycerol (1-16:1, 2-16:1) acyltransferase, ER membrane, EC 2.3.1.158
   diglyceride (1-16:1, 2-16:1) + phosphatidylethanolamine (1-16:0, 2-16:1) <=> triglyceride (1-16:1, 2-16:1, 3-16:1) + 1-acylglycerophosphoethanolamine (16:0)  (endoplasmic reticulum membrane)
   Genes: LRO1 [YNR008W]
   Evidence: PMID 22345606

37. PE (1-16:1, 2-16:1) diacylglycerol (1-16:1, 2-16:1) acyltransferase, ER membrane, EC 2.3.1.158
   diglyceride (1-16:1, 2-16:1) + phosphatidylethanolamine (1-16:1, 2-16:1) <=> triglyceride (1-16:1, 2-16:1, 3-16:1) + 1-acylglycerophosphoethanolamine (16:1)  (endoplasmic reticulum membrane)
   Genes: LRO1 [YNR008W]
   Evidence: PMID 22345606

38. PE (1-18:0, 2-16:1) diacylglycerol (1-16:1, 2-16:1) acyltransferase, ER membrane, EC 2.3.1.158
   diglyceride (1-16:1, 2-16:1) + phosphatidylethanolamine (1-18:0, 2-16:1) <=> triglyceride (1-16:1, 2-16:1, 3-16:1) + 1-acylglycerophosphoethanolamine (18:0)  (endoplasmic reticulum membrane)
   Genes: LRO1 [YNR008W]
   Evidence: PMID 22345606

39. PE (1-18:1, 2-16:1) diacylglycerol (1-16:1, 2-16:1) acyltransferase, ER membrane, EC 2.3.1.158
   diglyceride (1-16:1, 2-16:1) + phosphatidylethanolamine (1-18:1, 2-16:1) <=> triglyceride (1-16:1, 2-16:1, 3-16:1) + 1-acylglycerophosphoethanolamine (18:1)  (endoplasmic reticulum membrane)
   Genes: LRO1 [YNR008W]
   Evidence: PMID 22345606

40. PC (1-16:0, 2-16:1) diacylglycerol (1-16:1, 2-16:1) acyltransferase, ER membrane, EC 2.3.1.158
   diglyceride (1-16:1, 2-16:1) + phosphatidylcholine (1-16:0, 2-16:1) <=> triglyceride (1-16:1, 2-16:1, 3-16:1) + 1-acylglycerophosphocholine (16:0)  (endoplasmic reticulum membrane)
   Genes: LRO1 [YNR008W]
   Evidence: PMID 22345606

41. PC (1-16:1, 2-16:1) diacylglycerol (1-16:1, 2-16:1) acyltransferase, ER membrane, EC 2.3.1.158
   diglyceride (1-16:1, 2-16:1) + phosphatidylcholine (1-16:1, 2-16:1) <=> triglyceride (1-16:1, 2-16:1, 3-16:1) + 1-acylglycerophosphocholine (16:1)  (endoplasmic reticulum membrane)
   Genes: LRO1 [YNR008W]
   Evidence: PMID 22345606

42. PC (1-18:1, 2-16:1) diacylglycerol (1-16:1, 2-16:1) acyltransferase, ER membrane, EC 2.3.1.158
   diglyceride (1-16:1, 2-16:1) + phosphatidylcholine (1-18:1, 2-16:1) <=> triglyceride (1-16:1, 2-16:1, 3-16:1) + 1-acylglycerophosphocholine (18:1)  (endoplasmic reticulum membrane)
   Genes: LRO1 [YNR008W]
   Evidence: PMID 22345606

43. PC (1-18:1, 2-18:1) diacylglycerol (1-16:1, 2-16:1) acyltransferase, ER membrane, EC 2.3.1.158
   diglyceride (1-16:1, 2-16:1) + phosphatidylcholine (1-18:1, 2-18:1) <=> triglyceride (1-16:1, 2-16:1, 3-18:1) + 1-acylglycerophosphocholine (18:1)  (endoplasmic reticulum membrane)
   Genes: LRO1 [YNR008W]
   Evidence: PMID 22345606

44. PE (1-16:0, 2-18:1) diacylglycerol (1-16:1, 2-16:1) acyltransferase, ER membrane, EC 2.3.1.158
   diglyceride (1-16:1, 2-16:1) + phosphatidylethanolamine (1-16:0, 2-18:1) <=> triglyceride (1-16:1, 2-16:1, 3-18:1) + 1-acylglycerophosphoethanolamine (16:0)  (endoplasmic reticulum membrane)
   Genes: LRO1 [YNR008W]
   Evidence: PMID 22345606

45. PE (1-16:1, 2-18:1) diacylglycerol (1-16:1, 2-16:1) acyltransferase, ER membrane, EC 2.3.1.158
   diglyceride (1-16:1, 2-16:1) + phosphatidylethanolamine (1-16:1, 2-18:1) <=> triglyceride (1-16:1, 2-16:1, 3-18:1) + 1-acylglycerophosphoethanolamine (16:1)  (endoplasmic reticulum membrane)
   Genes: LRO1 [YNR008W]
   Evidence: PMID 22345606

46. PE (1-18:0, 2-18:1) diacylglycerol (1-16:1, 2-16:1) acyltransferase, ER membrane, EC 2.3.1.158
   diglyceride (1-16:1, 2-16:1) + phosphatidylethanolamine (1-18:0, 2-18:1) <=> triglyceride (1-16:1, 2-16:1, 3-18:1) + 1-acylglycerophosphoethanolamine (18:0)  (endoplasmic reticulum membrane)
   Genes: LRO1 [YNR008W]
   Evidence: PMID 22345606

47. PE (1-18:1, 2-18:1) diacylglycerol (1-16:1, 2-16:1) acyltransferase, ER membrane, EC 2.3.1.158
   diglyceride (1-16:1, 2-16:1) + phosphatidylethanolamine (1-18:1, 2-18:1) <=> triglyceride (1-16:1, 2-16:1, 3-18:1) + 1-acylglycerophosphoethanolamine (18:1)  (endoplasmic reticulum membrane)
   Genes: LRO1 [YNR008W]
   Evidence: PMID 22345606

48. PC (1-16:0, 2-18:1) diacylglycerol (1-16:1, 2-16:1) acyltransferase, ER membrane, EC 2.3.1.158
   diglyceride (1-16:1, 2-16:1) + phosphatidylcholine (1-16:0, 2-18:1) <=> triglyceride (1-16:1, 2-16:1, 3-18:1) + 1-acylglycerophosphocholine (16:0)  (endoplasmic reticulum membrane)
   Genes: LRO1 [YNR008W]
   Evidence: PMID 22345606

49. PC (1-16:1, 2-18:1) diacylglycerol (1-16:1, 2-16:1) acyltransferase, ER membrane, EC 2.3.1.158
   diglyceride (1-16:1, 2-16:1) + phosphatidylcholine (1-16:1, 2-18:1) <=> triglyceride (1-16:1, 2-16:1, 3-18:1) + 1-acylglycerophosphocholine (16:1)  (endoplasmic reticulum membrane)
   Genes: LRO1 [YNR008W]
   Evidence: PMID 22345606

50. PC (1-18:0, 2-18:1) diacylglycerol (1-16:1, 2-16:1) acyltransferase, ER membrane, EC 2.3.1.158
   diglyceride (1-16:1, 2-16:1) + phosphatidylcholine (1-18:0, 2-18:1) <=> triglyceride (1-16:1, 2-16:1, 3-18:1) + 1-acylglycerophosphocholine (18:0)  (endoplasmic reticulum membrane)
   Genes: LRO1 [YNR008W]
   Evidence: PMID 22345606

51. PC (1-18:0, 2-16:1) diacylglycerol (1-18:0, 2-16:1) acyltransferase, ER membrane, EC 2.3.1.158
   diglyceride (1-18:0, 2-16:1) + phosphatidylcholine (1-18:0, 2-16:1) <=> triglyceride (1-18:0, 2-16:1, 3-16:1) + 1-acylglycerophosphocholine (18:0)  (endoplasmic reticulum membrane)
   Genes: LRO1 [YNR008W]
   Evidence: PMID 22345606

52. PE (1-16:0, 2-16:1) diacylglycerol (1-18:0, 2-16:1) acyltransferase, ER membrane, EC 2.3.1.158
   diglyceride (1-18:0, 2-16:1) + phosphatidylethanolamine (1-16:0, 2-16:1) <=> triglyceride (1-18:0, 2-16:1, 3-16:1) + 1-acylglycerophosphoethanolamine (16:0)  (endoplasmic reticulum membrane)
   Genes: LRO1 [YNR008W]
   Evidence: PMID 22345606

53. PE (1-16:1, 2-16:1) diacylglycerol (1-18:0, 2-16:1) acyltransferase, ER membrane, EC 2.3.1.158
   diglyceride (1-18:0, 2-16:1) + phosphatidylethanolamine (1-16:1, 2-16:1) <=> triglyceride (1-18:0, 2-16:1, 3-16:1) + 1-acylglycerophosphoethanolamine (16:1)  (endoplasmic reticulum membrane)
   Genes: LRO1 [YNR008W]
   Evidence: PMID 22345606

54. PE (1-18:0, 2-16:1) diacylglycerol (1-18:0, 2-16:1) acyltransferase, ER membrane, EC 2.3.1.158
   diglyceride (1-18:0, 2-16:1) + phosphatidylethanolamine (1-18:0, 2-16:1) <=> triglyceride (1-18:0, 2-16:1, 3-16:1) + 1-acylglycerophosphoethanolamine (18:0)  (endoplasmic reticulum membrane)
   Genes: LRO1 [YNR008W]
   Evidence: PMID 22345606

55. PE (1-18:1, 2-16:1) diacylglycerol (1-18:0, 2-16:1) acyltransferase, ER membrane, EC 2.3.1.158
   diglyceride (1-18:0, 2-16:1) + phosphatidylethanolamine (1-18:1, 2-16:1) <=> triglyceride (1-18:0, 2-16:1, 3-16:1) + 1-acylglycerophosphoethanolamine (18:1)  (endoplasmic reticulum membrane)
   Genes: LRO1 [YNR008W]
   Evidence: PMID 22345606

56. PC (1-16:0, 2-16:1) diacylglycerol (1-18:0, 2-16:1) acyltransferase, ER membrane, EC 2.3.1.158
   diglyceride (1-18:0, 2-16:1) + phosphatidylcholine (1-16:0, 2-16:1) <=> triglyceride (1-18:0, 2-16:1, 3-16:1) + 1-acylglycerophosphocholine (16:0)  (endoplasmic reticulum membrane)
   Genes: LRO1 [YNR008W]
   Evidence: PMID 22345606

57. PC (1-16:1, 2-16:1) diacylglycerol (1-18:0, 2-16:1) acyltransferase, ER membrane, EC 2.3.1.158
   diglyceride (1-18:0, 2-16:1) + phosphatidylcholine (1-16:1, 2-16:1) <=> triglyceride (1-18:0, 2-16:1, 3-16:1) + 1-acylglycerophosphocholine (16:1)  (endoplasmic reticulum membrane)
   Genes: LRO1 [YNR008W]
   Evidence: PMID 22345606

58. PC (1-18:1, 2-16:1) diacylglycerol (1-18:0, 2-16:1) acyltransferase, ER membrane, EC 2.3.1.158
   diglyceride (1-18:0, 2-16:1) + phosphatidylcholine (1-18:1, 2-16:1) <=> triglyceride (1-18:0, 2-16:1, 3-16:1) + 1-acylglycerophosphocholine (18:1)  (endoplasmic reticulum membrane)
   Genes: LRO1 [YNR008W]
   Evidence: PMID 22345606

59. PC (1-18:1, 2-18:1) diacylglycerol (1-18:0, 2-16:1) acyltransferase, ER membrane, EC 2.3.1.158
   diglyceride (1-18:0, 2-16:1) + phosphatidylcholine (1-18:1, 2-18:1) <=> triglyceride (1-18:0, 2-16:1, 3-18:1) + 1-acylglycerophosphocholine (18:1)  (endoplasmic reticulum membrane)
   Genes: LRO1 [YNR008W]
   Evidence: PMID 22345606

60. PE (1-16:0, 2-18:1) diacylglycerol (1-18:0, 2-16:1) acyltransferase, ER membrane, EC 2.3.1.158
   diglyceride (1-18:0, 2-16:1) + phosphatidylethanolamine (1-16:0, 2-18:1) <=> triglyceride (1-18:0, 2-16:1, 3-18:1) + 1-acylglycerophosphoethanolamine (16:0)  (endoplasmic reticulum membrane)
   Genes: LRO1 [YNR008W]
   Evidence: PMID 22345606

61. PE (1-16:1, 2-18:1) diacylglycerol (1-18:0, 2-16:1) acyltransferase, ER membrane, EC 2.3.1.158
   diglyceride (1-18:0, 2-16:1) + phosphatidylethanolamine (1-16:1, 2-18:1) <=> triglyceride (1-18:0, 2-16:1, 3-18:1) + 1-acylglycerophosphoethanolamine (16:1)  (endoplasmic reticulum membrane)
   Genes: LRO1 [YNR008W]
   Evidence: PMID 22345606

62. PE (1-18:0, 2-18:1) diacylglycerol (1-18:0, 2-16:1) acyltransferase, ER membrane, EC 2.3.1.158
   diglyceride (1-18:0, 2-16:1) + phosphatidylethanolamine (1-18:0, 2-18:1) <=> triglyceride (1-18:0, 2-16:1, 3-18:1) + 1-acylglycerophosphoethanolamine (18:0)  (endoplasmic reticulum membrane)
   Genes: LRO1 [YNR008W]
   Evidence: PMID 22345606

63. PE (1-18:1, 2-18:1) diacylglycerol (1-18:0, 2-16:1) acyltransferase, ER membrane, EC 2.3.1.158
   diglyceride (1-18:0, 2-16:1) + phosphatidylethanolamine (1-18:1, 2-18:1) <=> triglyceride (1-18:0, 2-16:1, 3-18:1) + 1-acylglycerophosphoethanolamine (18:1)  (endoplasmic reticulum membrane)
   Genes: LRO1 [YNR008W]
   Evidence: PMID 22345606

64. PC (1-16:0, 2-18:1) diacylglycerol (1-18:0, 2-16:1) acyltransferase, ER membrane, EC 2.3.1.158
   diglyceride (1-18:0, 2-16:1) + phosphatidylcholine (1-16:0, 2-18:1) <=> triglyceride (1-18:0, 2-16:1, 3-18:1) + 1-acylglycerophosphocholine (16:0)  (endoplasmic reticulum membrane)
   Genes: LRO1 [YNR008W]
   Evidence: PMID 22345606

65. PC (1-16:1, 2-18:1) diacylglycerol (1-18:0, 2-16:1) acyltransferase, ER membrane, EC 2.3.1.158
   diglyceride (1-18:0, 2-16:1) + phosphatidylcholine (1-16:1, 2-18:1) <=> triglyceride (1-18:0, 2-16:1, 3-18:1) + 1-acylglycerophosphocholine (16:1)  (endoplasmic reticulum membrane)
   Genes: LRO1 [YNR008W]
   Evidence: PMID 22345606

66. PC (1-18:0, 2-18:1) diacylglycerol (1-18:0, 2-16:1) acyltransferase, ER membrane, EC 2.3.1.158
   diglyceride (1-18:0, 2-16:1) + phosphatidylcholine (1-18:0, 2-18:1) <=> triglyceride (1-18:0, 2-16:1, 3-18:1) + 1-acylglycerophosphocholine (18:0)  (endoplasmic reticulum membrane)
   Genes: LRO1 [YNR008W]
   Evidence: PMID 22345606

67. PC (1-18:0, 2-16:1) diacylglycerol (1-18:1, 2-16:1) acyltransferase, ER membrane, EC 2.3.1.158
   diglyceride (1-18:1, 2-16:1) + phosphatidylcholine (1-18:0, 2-16:1) <=> triglyceride (1-18:1, 2-16:1, 3-16:1) + 1-acylglycerophosphocholine (18:0)  (endoplasmic reticulum membrane)
   Genes: LRO1 [YNR008W]
   Evidence: PMID 22345606

68. PE (1-16:0, 2-16:1) diacylglycerol (1-18:1, 2-16:1) acyltransferase, ER membrane, EC 2.3.1.158
   diglyceride (1-18:1, 2-16:1) + phosphatidylethanolamine (1-16:0, 2-16:1) <=> triglyceride (1-18:1, 2-16:1, 3-16:1) + 1-acylglycerophosphoethanolamine (16:0)  (endoplasmic reticulum membrane)
   Genes: LRO1 [YNR008W]
   Evidence: PMID 22345606

69. PE (1-16:1, 2-16:1) diacylglycerol (1-18:1, 2-16:1) acyltransferase, ER membrane, EC 2.3.1.158
   diglyceride (1-18:1, 2-16:1) + phosphatidylethanolamine (1-16:1, 2-16:1) <=> triglyceride (1-18:1, 2-16:1, 3-16:1) + 1-acylglycerophosphoethanolamine (16:1)  (endoplasmic reticulum membrane)
   Genes: LRO1 [YNR008W]
   Evidence: PMID 22345606

70. PE (1-18:0, 2-16:1) diacylglycerol (1-18:1, 2-16:1) acyltransferase, ER membrane, EC 2.3.1.158
   diglyceride (1-18:1, 2-16:1) + phosphatidylethanolamine (1-18:0, 2-16:1) <=> triglyceride (1-18:1, 2-16:1, 3-16:1) + 1-acylglycerophosphoethanolamine (18:0)  (endoplasmic reticulum membrane)
   Genes: LRO1 [YNR008W]
   Evidence: PMID 22345606

71. PE (1-18:1, 2-16:1) diacylglycerol (1-18:1, 2-16:1) acyltransferase, ER membrane, EC 2.3.1.158
   diglyceride (1-18:1, 2-16:1) + phosphatidylethanolamine (1-18:1, 2-16:1) <=> triglyceride (1-18:1, 2-16:1, 3-16:1) + 1-acylglycerophosphoethanolamine (18:1)  (endoplasmic reticulum membrane)
   Genes: LRO1 [YNR008W]
   Evidence: PMID 22345606

72. PC (1-16:0, 2-16:1) diacylglycerol (1-18:1, 2-16:1) acyltransferase, ER membrane, EC 2.3.1.158
   diglyceride (1-18:1, 2-16:1) + phosphatidylcholine (1-16:0, 2-16:1) <=> triglyceride (1-18:1, 2-16:1, 3-16:1) + 1-acylglycerophosphocholine (16:0)  (endoplasmic reticulum membrane)
   Genes: LRO1 [YNR008W]
   Evidence: PMID 22345606

73. PC (1-16:1, 2-16:1) diacylglycerol (1-18:1, 2-16:1) acyltransferase, ER membrane, EC 2.3.1.158
   diglyceride (1-18:1, 2-16:1) + phosphatidylcholine (1-16:1, 2-16:1) <=> triglyceride (1-18:1, 2-16:1, 3-16:1) + 1-acylglycerophosphocholine (16:1)  (endoplasmic reticulum membrane)
   Genes: LRO1 [YNR008W]
   Evidence: PMID 22345606

74. PC (1-18:1, 2-16:1) diacylglycerol (1-18:1, 2-16:1) acyltransferase, ER membrane, EC 2.3.1.158
   diglyceride (1-18:1, 2-16:1) + phosphatidylcholine (1-18:1, 2-16:1) <=> triglyceride (1-18:1, 2-16:1, 3-16:1) + 1-acylglycerophosphocholine (18:1)  (endoplasmic reticulum membrane)
   Genes: LRO1 [YNR008W]
   Evidence: PMID 22345606

75. PC (1-18:1, 2-18:1) diacylglycerol (1-18:1, 2-16:1) acyltransferase, ER membrane, EC 2.3.1.158
   diglyceride (1-18:1, 2-16:1) + phosphatidylcholine (1-18:1, 2-18:1) <=> triglyceride (1-18:1, 2-16:1, 3-18:1) + 1-acylglycerophosphocholine (18:1)  (endoplasmic reticulum membrane)
   Genes: LRO1 [YNR008W]
   Evidence: PMID 22345606

76. PE (1-16:0, 2-18:1) diacylglycerol (1-18:1, 2-16:1) acyltransferase, ER membrane, EC 2.3.1.158
   diglyceride (1-18:1, 2-16:1) + phosphatidylethanolamine (1-16:0, 2-18:1) <=> triglyceride (1-18:1, 2-16:1, 3-18:1) + 1-acylglycerophosphoethanolamine (16:0)  (endoplasmic reticulum membrane)
   Genes: LRO1 [YNR008W]
   Evidence: PMID 22345606

77. PE (1-16:1, 2-18:1) diacylglycerol (1-18:1, 2-16:1) acyltransferase, ER membrane, EC 2.3.1.158
   diglyceride (1-18:1, 2-16:1) + phosphatidylethanolamine (1-16:1, 2-18:1) <=> triglyceride (1-18:1, 2-16:1, 3-18:1) + 1-acylglycerophosphoethanolamine (16:1)  (endoplasmic reticulum membrane)
   Genes: LRO1 [YNR008W]
   Evidence: PMID 22345606

78. PE (1-18:0, 2-18:1) diacylglycerol (1-18:1, 2-16:1) acyltransferase, ER membrane, EC 2.3.1.158
   diglyceride (1-18:1, 2-16:1) + phosphatidylethanolamine (1-18:0, 2-18:1) <=> triglyceride (1-18:1, 2-16:1, 3-18:1) + 1-acylglycerophosphoethanolamine (18:0)  (endoplasmic reticulum membrane)
   Genes: LRO1 [YNR008W]
   Evidence: PMID 22345606

79. PE (1-18:1, 2-18:1) diacylglycerol (1-18:1, 2-16:1) acyltransferase, ER membrane, EC 2.3.1.158
   diglyceride (1-18:1, 2-16:1) + phosphatidylethanolamine (1-18:1, 2-18:1) <=> triglyceride (1-18:1, 2-16:1, 3-18:1) + 1-acylglycerophosphoethanolamine (18:1)  (endoplasmic reticulum membrane)
   Genes: LRO1 [YNR008W]
   Evidence: PMID 22345606

80. PC (1-16:0, 2-18:1) diacylglycerol (1-18:1, 2-16:1) acyltransferase, ER membrane, EC 2.3.1.158
   diglyceride (1-18:1, 2-16:1) + phosphatidylcholine (1-16:0, 2-18:1) <=> triglyceride (1-18:1, 2-16:1, 3-18:1) + 1-acylglycerophosphocholine (16:0)  (endoplasmic reticulum membrane)
   Genes: LRO1 [YNR008W]
   Evidence: PMID 22345606

81. PC (1-16:1, 2-18:1) diacylglycerol (1-18:1, 2-16:1) acyltransferase, ER membrane, EC 2.3.1.158
   diglyceride (1-18:1, 2-16:1) + phosphatidylcholine (1-16:1, 2-18:1) <=> triglyceride (1-18:1, 2-16:1, 3-18:1) + 1-acylglycerophosphocholine (16:1)  (endoplasmic reticulum membrane)
   Genes: LRO1 [YNR008W]
   Evidence: PMID 22345606

82. PC (1-18:0, 2-18:1) diacylglycerol (1-18:1, 2-16:1) acyltransferase, ER membrane, EC 2.3.1.158
   diglyceride (1-18:1, 2-16:1) + phosphatidylcholine (1-18:0, 2-18:1) <=> triglyceride (1-18:1, 2-16:1, 3-18:1) + 1-acylglycerophosphocholine (18:0)  (endoplasmic reticulum membrane)
   Genes: LRO1 [YNR008W]
   Evidence: PMID 22345606

83. PC (1-18:0, 2-16:1) diacylglycerol (1-16:0, 2-18:1) acyltransferase, ER membrane, EC 2.3.1.158
   diglyceride (1-16:0, 2-18:1) + phosphatidylcholine (1-18:0, 2-16:1) <=> triglyceride (1-16:0, 2-18:1, 3-16:1) + 1-acylglycerophosphocholine (18:0)  (endoplasmic reticulum membrane)
   Genes: LRO1 [YNR008W]
   Evidence: PMID 22345606

84. PE (1-16:0, 2-16:1) diacylglycerol (1-16:0, 2-18:1) acyltransferase, ER membrane, EC 2.3.1.158
   diglyceride (1-16:0, 2-18:1) + phosphatidylethanolamine (1-16:0, 2-16:1) <=> triglyceride (1-16:0, 2-18:1, 3-16:1) + 1-acylglycerophosphoethanolamine (16:0)  (endoplasmic reticulum membrane)
   Genes: LRO1 [YNR008W]
   Evidence: PMID 22345606

85. PE (1-16:1, 2-16:1) diacylglycerol (1-16:0, 2-18:1) acyltransferase, ER membrane, EC 2.3.1.158
   diglyceride (1-16:0, 2-18:1) + phosphatidylethanolamine (1-16:1, 2-16:1) <=> triglyceride (1-16:0, 2-18:1, 3-16:1) + 1-acylglycerophosphoethanolamine (16:1)  (endoplasmic reticulum membrane)
   Genes: LRO1 [YNR008W]
   Evidence: PMID 22345606

86. PE (1-18:0, 2-16:1) diacylglycerol (1-16:0, 2-18:1) acyltransferase, ER membrane, EC 2.3.1.158
   diglyceride (1-16:0, 2-18:1) + phosphatidylethanolamine (1-18:0, 2-16:1) <=> triglyceride (1-16:0, 2-18:1, 3-16:1) + 1-acylglycerophosphoethanolamine (18:0)  (endoplasmic reticulum membrane)
   Genes: LRO1 [YNR008W]
   Evidence: PMID 22345606

87. PE (1-18:1, 2-16:1) diacylglycerol (1-16:0, 2-18:1) acyltransferase, ER membrane, EC 2.3.1.158
   diglyceride (1-16:0, 2-18:1) + phosphatidylethanolamine (1-18:1, 2-16:1) <=> triglyceride (1-16:0, 2-18:1, 3-16:1) + 1-acylglycerophosphoethanolamine (18:1)  (endoplasmic reticulum membrane)
   Genes: LRO1 [YNR008W]
   Evidence: PMID 22345606

88. PC (1-16:0, 2-16:1) diacylglycerol (1-16:0, 2-18:1) acyltransferase, ER membrane, EC 2.3.1.158
   diglyceride (1-16:0, 2-18:1) + phosphatidylcholine (1-16:0, 2-16:1) <=> triglyceride (1-16:0, 2-18:1, 3-16:1) + 1-acylglycerophosphocholine (16:0)  (endoplasmic reticulum membrane)
   Genes: LRO1 [YNR008W]
   Evidence: PMID 22345606

89. PC (1-16:1, 2-16:1) diacylglycerol (1-16:0, 2-18:1) acyltransferase, ER membrane, EC 2.3.1.158
   diglyceride (1-16:0, 2-18:1) + phosphatidylcholine (1-16:1, 2-16:1) <=> triglyceride (1-16:0, 2-18:1, 3-16:1) + 1-acylglycerophosphocholine (16:1)  (endoplasmic reticulum membrane)
   Genes: LRO1 [YNR008W]
   Evidence: PMID 22345606

90. PC (1-18:1, 2-16:1) diacylglycerol (1-16:0, 2-18:1) acyltransferase, ER membrane, EC 2.3.1.158
   diglyceride (1-16:0, 2-18:1) + phosphatidylcholine (1-18:1, 2-16:1) <=> triglyceride (1-16:0, 2-18:1, 3-16:1) + 1-acylglycerophosphocholine (18:1)  (endoplasmic reticulum membrane)
   Genes: LRO1 [YNR008W]
   Evidence: PMID 22345606

91. PC (1-18:1, 2-18:1) diacylglycerol (1-16:0, 2-18:1) acyltransferase, ER membrane, EC 2.3.1.158
   diglyceride (1-16:0, 2-18:1) + phosphatidylcholine (1-18:1, 2-18:1) <=> triglyceride (1-16:0, 2-18:1, 3-18:1) + 1-acylglycerophosphocholine (18:1)  (endoplasmic reticulum membrane)
   Genes: LRO1 [YNR008W]
   Evidence: PMID 22345606

92. PE (1-16:0, 2-18:1) diacylglycerol (1-16:0, 2-18:1) acyltransferase, ER membrane, EC 2.3.1.158
   diglyceride (1-16:0, 2-18:1) + phosphatidylethanolamine (1-16:0, 2-18:1) <=> triglyceride (1-16:0, 2-18:1, 3-18:1) + 1-acylglycerophosphoethanolamine (16:0)  (endoplasmic reticulum membrane)
   Genes: LRO1 [YNR008W]
   Evidence: PMID 22345606

93. PE (1-16:1, 2-18:1) diacylglycerol (1-16:0, 2-18:1) acyltransferase, ER membrane, EC 2.3.1.158
   diglyceride (1-16:0, 2-18:1) + phosphatidylethanolamine (1-16:1, 2-18:1) <=> triglyceride (1-16:0, 2-18:1, 3-18:1) + 1-acylglycerophosphoethanolamine (16:1)  (endoplasmic reticulum membrane)
   Genes: LRO1 [YNR008W]
   Evidence: PMID 22345606

94. PE (1-18:0, 2-18:1) diacylglycerol (1-16:0, 2-18:1) acyltransferase, ER membrane, EC 2.3.1.158
   diglyceride (1-16:0, 2-18:1) + phosphatidylethanolamine (1-18:0, 2-18:1) <=> triglyceride (1-16:0, 2-18:1, 3-18:1) + 1-acylglycerophosphoethanolamine (18:0)  (endoplasmic reticulum membrane)
   Genes: LRO1 [YNR008W]
   Evidence: PMID 22345606

95. PE (1-18:1, 2-18:1) diacylglycerol (1-16:0, 2-18:1) acyltransferase, ER membrane, EC 2.3.1.158
   diglyceride (1-16:0, 2-18:1) + phosphatidylethanolamine (1-18:1, 2-18:1) <=> triglyceride (1-16:0, 2-18:1, 3-18:1) + 1-acylglycerophosphoethanolamine (18:1)  (endoplasmic reticulum membrane)
   Genes: LRO1 [YNR008W]
   Evidence: PMID 22345606

96. PC (1-16:0, 2-18:1) diacylglycerol (1-16:0, 2-18:1) acyltransferase, ER membrane, EC 2.3.1.158
   diglyceride (1-16:0, 2-18:1) + phosphatidylcholine (1-16:0, 2-18:1) <=> triglyceride (1-16:0, 2-18:1, 3-18:1) + 1-acylglycerophosphocholine (16:0)  (endoplasmic reticulum membrane)
   Genes: LRO1 [YNR008W]
   Evidence: PMID 22345606

97. PC (1-16:1, 2-18:1) diacylglycerol (1-16:0, 2-18:1) acyltransferase, ER membrane, EC 2.3.1.158
   diglyceride (1-16:0, 2-18:1) + phosphatidylcholine (1-16:1, 2-18:1) <=> triglyceride (1-16:0, 2-18:1, 3-18:1) + 1-acylglycerophosphocholine (16:1)  (endoplasmic reticulum membrane)
   Genes: LRO1 [YNR008W]
   Evidence: PMID 22345606

98. PC (1-18:0, 2-18:1) diacylglycerol (1-16:0, 2-18:1) acyltransferase, ER membrane, EC 2.3.1.158
   diglyceride (1-16:0, 2-18:1) + phosphatidylcholine (1-18:0, 2-18:1) <=> triglyceride (1-16:0, 2-18:1, 3-18:1) + 1-acylglycerophosphocholine (18:0)  (endoplasmic reticulum membrane)
   Genes: LRO1 [YNR008W]
   Evidence: PMID 22345606

99. PC (1-18:0, 2-16:1) diacylglycerol (1-16:1, 2-18:1) acyltransferase, ER membrane, EC 2.3.1.158
   diglyceride (1-16:1, 2-18:1) + phosphatidylcholine (1-18:0, 2-16:1) <=> triglyceride (1-16:1, 2-18:1, 3-16:1) + 1-acylglycerophosphocholine (18:0)  (endoplasmic reticulum membrane)
   Genes: LRO1 [YNR008W]
   Evidence: PMID 22345606

100. PE (1-16:0, 2-16:1) diacylglycerol (1-16:1, 2-18:1) acyltransferase, ER membrane, EC 2.3.1.158
   diglyceride (1-16:1, 2-18:1) + phosphatidylethanolamine (1-16:0, 2-16:1) <=> triglyceride (1-16:1, 2-18:1, 3-16:1) + 1-acylglycerophosphoethanolamine (16:0)  (endoplasmic reticulum membrane)
   Genes: LRO1 [YNR008W]
   Evidence: PMID 22345606

101. PE (1-16:1, 2-16:1) diacylglycerol (1-16:1, 2-18:1) acyltransferase, ER membrane, EC 2.3.1.158
   diglyceride (1-16:1, 2-18:1) + phosphatidylethanolamine (1-16:1, 2-16:1) <=> triglyceride (1-16:1, 2-18:1, 3-16:1) + 1-acylglycerophosphoethanolamine (16:1)  (endoplasmic reticulum membrane)
   Genes: LRO1 [YNR008W]
   Evidence: PMID 22345606

102. PE (1-18:0, 2-16:1) diacylglycerol (1-16:1, 2-18:1) acyltransferase, ER membrane, EC 2.3.1.158
   diglyceride (1-16:1, 2-18:1) + phosphatidylethanolamine (1-18:0, 2-16:1) <=> triglyceride (1-16:1, 2-18:1, 3-16:1) + 1-acylglycerophosphoethanolamine (18:0)  (endoplasmic reticulum membrane)
   Genes: LRO1 [YNR008W]
   Evidence: PMID 22345606

Subsystem: Glycerolipid metabolism